Transport, extracellular in Staphylococcus aureus subsp aureus IS 88 (part 1 of 2)
Subsystem of AGORA2 Staphylococcus aureus subsp aureus IS 88, a genome-scale metabolic model of Staphylococcus aureus subsp aureus IS 88, version 2.01. It holds 191 reactions and 147 genes.

- 2-Oxobutanoate [extracellular space] + H+ [extracellular space] <=> 2-Oxobutanoate [cytosol] + H+ [cytosol]. 2-Oxobutanoate transport via proton symport, reversible, no gene assigned.
- Acetaldehyde [extracellular space] <=> Acetaldehyde [cytosol]. Acetaldehyde Reversible Transport, no gene assigned.
- N-acetyl-D-glucosamine [extracellular space] + Phosphoenolpyruvate [cytosol] => N-acetyl-D-glucosamine 6-phosphate(2-) [cytosol] + Pyruvate [cytosol]. N-Acetyl-D-glucosamine transport via PEP:Pyr PTS (EC 2.7.1.69), encoded by (IS88_RS08610 or IS88_RS10445) and (IS88_RS08610 or IS88_RS10445) and IS88_RS11555 and unknown gene.
- N-acetylneuraminate [extracellular space] + ATP [cytosol] + H2O [cytosol] => N-acetylneuraminate [cytosol] + ADP [cytosol] + H+ [cytosol] + phosphate [cytosol]. N-acetylneuraminic acid uptake via ABC transporter, no gene assigned.
- (R)-Acetoin [extracellular space] <=> (R)-Acetoin [cytosol]. R acetoin diffusion, no gene assigned.
- Acetate [extracellular space] <=> Acetate [cytosol]. acetate transporter, no gene assigned.
- Adenosine [extracellular space] + H+ [extracellular space] <=> Adenosine [cytosol] + H+ [cytosol]. Adenosine Transport Cnt3, encoded by IS88_RS04600.
- 2-Oxoglutarate [extracellular space] + H+ [extracellular space] <=> 2-Oxoglutarate [cytosol] + H+ [cytosol]. 2-oxoglutarate reversible transport via symport, encoded by IS88_RS16745.
- L-alanyl-L-aspartate [extracellular space] + ATP [cytosol] + H2O [cytosol] => ADP [cytosol] + L-alanyl-L-aspartate [cytosol] + H+ [cytosol] + phosphate [cytosol]. L-alanyl-L-aspartate transport via ABC system, encoded by (IS88_RS13840 or IS88_RS13860) or (IS88_RS13870 or IS88_RS13830) or (IS88_RS13845 or IS88_RS13865) or IS88_RS07175 or (IS88_RS13855 or IS88_RS10585 or IS88_RS13850).
- L-alanyl-L-glutamine [extracellular space] + ATP [cytosol] + H2O [cytosol] => ADP [cytosol] + L-alanyl-L-glutamine [cytosol] + H+ [cytosol] + phosphate [cytosol]. L-alanyl-L-glutamine transport via ABC system, encoded by (IS88_RS13860 or IS88_RS13840) or (IS88_RS13830 or IS88_RS13870) or (IS88_RS13845 or IS88_RS13865) or IS88_RS07175 or (IS88_RS13855 or IS88_RS10585 or IS88_RS13850).
- L-alanyl-L-glutamate [extracellular space] + ATP [cytosol] + H2O [cytosol] => ADP [cytosol] + L-alanyl-L-glutamate [cytosol] + H+ [cytosol] + phosphate [cytosol]. L-alanyl-L-glutamate transport via ABC system, encoded by (IS88_RS13840 or IS88_RS13860) or (IS88_RS13830 or IS88_RS13870) or (IS88_RS13845 or IS88_RS13865) or IS88_RS07175 or (IS88_RS13850 or IS88_RS13855 or IS88_RS10585).
- L-alanylglycine [extracellular space] + ATP [cytosol] + H2O [cytosol] => ADP [cytosol] + L-alanylglycine [cytosol] + H+ [cytosol] + phosphate [cytosol]. L-alanylglycine transport via ABC system, encoded by (IS88_RS13840 or IS88_RS13860) or (IS88_RS13870 or IS88_RS13830) or (IS88_RS13865 or IS88_RS13845) or IS88_RS07175 or (IS88_RS13850 or IS88_RS13855 or IS88_RS10585).
- L-alanyl-L-histidine [extracellular space] + ATP [cytosol] + H2O [cytosol] => ADP [cytosol] + L-alanyl-L-histidine [cytosol] + H+ [cytosol] + phosphate [cytosol]. L-alanyl-L-histidine transport via ABC system, encoded by (IS88_RS13840 or IS88_RS13860) or (IS88_RS13870 or IS88_RS13830) or (IS88_RS13865 or IS88_RS13845) or IS88_RS07175 or (IS88_RS10585 or IS88_RS13855 or IS88_RS13850).
- L-alanyl-L-leucine [extracellular space] + ATP [cytosol] + H2O [cytosol] => ADP [cytosol] + L-alanyl-L-leucine [cytosol] + H+ [cytosol] + phosphate [cytosol]. L-alanyl-L-leucine transport via ABC system, encoded by (IS88_RS13840 or IS88_RS13860) or (IS88_RS13830 or IS88_RS13870) or (IS88_RS13865 or IS88_RS13845) or IS88_RS07175 or (IS88_RS13855 or IS88_RS10585 or IS88_RS13850).
- L-alanine [extracellular space] <=> L-alanine [cytosol]. Transport of Alanine via Pat4, encoded by 904778.3.503.peg or 904778.3.2191.peg.
- L-alanyl-L-threonine [extracellular space] + ATP [cytosol] + H2O [cytosol] => ADP [cytosol] + L-alanyl-L-threonine [cytosol] + H+ [cytosol] + phosphate [cytosol]. L-alanyl-L-threonine transport via ABC system, encoded by (IS88_RS13840 or IS88_RS13860) or (IS88_RS13830 or IS88_RS13870) or (IS88_RS13865 or IS88_RS13845) or IS88_RS07175 or (IS88_RS13850 or IS88_RS10585 or IS88_RS13855).
- L-alanine [extracellular space] + H+ [extracellular space] => L-alanine [cytosol] + H+ [cytosol]. L-alanine transport in via proton symport, encoded by IS88_RS14130.
- L-alanine [extracellular space] + Sodium [extracellular space] => L-alanine [cytosol] + Sodium [cytosol]. Alanine-Sodium Symporter, encoded by IS88_RS09100.
- Arbutin [extracellular space] + Phosphoenolpyruvate [cytosol] => Arbutin 6-phosphate [cytosol] + Pyruvate [cytosol]. arbutin transport via PEP:Pyr PTS, encoded by unknown genes and IS88_RS11555 and unknown gene.
- L-arabinose [extracellular space] + ATP [cytosol] + H2O [cytosol] => ADP [cytosol] + L-arabinose [cytosol] + H+ [cytosol] + phosphate [cytosol]. L-arabinose transport via ABC system (EC 3.6.3.17), encoded by IS88_RS05255.
- L-arginine [extracellular space] + ATP [cytosol] + H2O [cytosol] => ADP [cytosol] + L-arginine [cytosol] + H+ [cytosol] + phosphate [cytosol]. L-arginine transport via ABC system (EC 3.6.3.21), encoded by 904778.3.298_30.peg.
- L-arginine [extracellular space] + Ornithine [cytosol] <=> L-arginine [cytosol] + Ornithine [extracellular space]. Y+Lat2 Utilized Transport, encoded by 904778.3.1333.peg or 904778.3.2569.peg.
- Arsenobetaine [extracellular space] + ATP [cytosol] + H2O [cytosol] => ADP [cytosol] + Arsenobetaine [cytosol] + H+ [cytosol] + phosphate [cytosol]. arsenobetaine transport in via ABC system, encoded by IS88_RS17485 and unknown genes.
- Arsenobetaine [extracellular space] + H+ [extracellular space] <=> Arsenobetaine [cytosol] + H+ [cytosol]. arsenobetaine transport in via proton symport, encoded by IS88_RS17075 or IS88_RS14165.
- arsenite [extracellular space] <=> arsenite [cytosol]. arsenite transport via diffusion, encoded by IS88_RS09165.
- arsenate [extracellular space] <=> arsenate [cytosol]. Arsenate transport via permease, encoded by IS88_RS09165.
- L-aspartate [extracellular space] + H+ [extracellular space] <=> L-aspartate [cytosol] + H+ [cytosol]. L-aspartate reversible transport via proton symport, encoded by IS88_RS05580.
- ATP [cytosol] + Biotin [extracellular space] + H2O [cytosol] => ADP [cytosol] + Biotin [cytosol] + H+ [cytosol] + phosphate [cytosol]. Biotin transport via ABC system, encoded by 904778.3.2348_16.peg.
- Benzamide [extracellular space] + H+ [extracellular space] <=> Benzamide [cytosol] + H+ [cytosol]. Benzamide transport via proton symport, no gene assigned.
- benzoate [cytosol] => benzoate [extracellular space]. beta-glucuronidase reaction product export Benzoate, no gene assigned.
- calcium(2+) [extracellular space] + H+ [cytosol] => calcium(2+) [cytosol] + H+ [extracellular space]. Calcium transport via proton antiport, irreversible, no gene assigned.
- ATP [cytosol] + Cadmium [cytosol] + H2O [cytosol] => ADP [cytosol] + Cadmium [extracellular space] + H+ [cytosol] + phosphate [cytosol]. cadmium transport out via ABC system (EC 3.6.3.3, 3.6.3.46), encoded by IS88_RS12290.
- ATP [cytosol] + L-cysteinylglycine [extracellular space] + H2O [cytosol] => ADP [cytosol] + L-cysteinylglycine [cytosol] + H+ [cytosol] + phosphate [cytosol]. L-cysteinylglycine transport via ABC system, encoded by (IS88_RS13840 or IS88_RS13860) or (IS88_RS13870 or IS88_RS13830) or (IS88_RS13865 or IS88_RS13845) or IS88_RS07175 or (IS88_RS13850 or IS88_RS13855 or IS88_RS10585).
- ATP [cytosol] + Choline [extracellular space] + H2O [cytosol] => ADP [cytosol] + Choline [cytosol] + H+ [cytosol] + phosphate [cytosol]. choline transport via ABC system, encoded by (IS88_RS07080 and IS88_RS07070 and IS88_RS07075 and IS88_RS07085) or IS88_RS17480.
- Choline [extracellular space] + H+ [extracellular space] <=> Choline [cytosol] + H+ [cytosol]. choline transport via proton symport, reversible, encoded by IS88_RS08030.
- ATP [cytosol] + Choline sulfate [extracellular space] + H2O [cytosol] => ADP [cytosol] + Choline sulfate [cytosol] + H+ [cytosol] + phosphate [cytosol]. Choline ABC transport, encoded by IS88_RS07085 and IS88_RS07080 and IS88_RS07070 and IS88_RS07075.
- CO2 [extracellular space] <=> CO2 [cytosol]. CO2 Transporter via Diffusion, no gene assigned.
- Co2+ [cytosol] <=> Co2+ [extracellular space]. cobalt transport in/out via permease (no H+), encoded by IS88_RS16315 or IS88_RS08425.
- ATP [cytosol] + L-Carnitine [extracellular space] + H2O [cytosol] => ADP [cytosol] + L-Carnitine [cytosol] + H+ [cytosol] + phosphate [cytosol]. L-carnitine transport via ABC system, encoded by IS88_RS07085 and IS88_RS07070 and IS88_RS07075 and IS88_RS07080.
- ATP [cytosol] + crotonobetaine [extracellular space] + H2O [cytosol] => ADP [cytosol] + crotonobetaine [cytosol] + H+ [cytosol] + phosphate [cytosol]. Crotono-betaine ABC transport, encoded by unknown gene and IS88_RS17485 and unknown gene.
- ATP [cytosol] + L-cysteine [extracellular space] + H2O [cytosol] => ADP [cytosol] + L-cysteine [cytosol] + H+ [cytosol] + phosphate [cytosol]. L-cysteine transport via ABC system (EC 3.6.3.21), encoded by IS88_RS05735.
- Cytidine [extracellular space] + H+ [extracellular space] => Cytidine [cytosol] + H+ [cytosol]. cytidine transport in via proton symport, encoded by IS88_RS04600.
- Cytidine [extracellular space] + Sodium [extracellular space] => Cytidine [cytosol] + Sodium [cytosol]. Cytidine Transport in via Sodium Symport, encoded by IS88_RS10175.
- Diacetyl [cytosol] + H+ [extracellular space] => Diacetyl [extracellular space] + H+ [cytosol]. diacetyl transport out via proton antiport, no gene assigned.
- 2-deoxyadenosine [extracellular space] + H+ [extracellular space] <=> 2-deoxyadenosine [cytosol] + H+ [cytosol]. deoxyadenosine transport in via proton symport reversible, encoded by unknown gene and IS88_RS04600.
- D-alanine [extracellular space] + H+ [extracellular space] <=> D-alanine [cytosol] + H+ [cytosol]. D-Alanine Transport via Proton Symport, encoded by (IS88_RS15205 or IS88_RS07035) or IS88_RS14130 or ((IS88_RS07035 or IS88_RS15205) and unknown gene).
- Deoxycytidine [extracellular space] + H+ [extracellular space] <=> Deoxycytidine [cytosol] + H+ [cytosol]. deoxycytidine transport in via proton symport reversible, encoded by IS88_RS04600.
- ATP [cytosol] + Gemcitabine [extracellular space] + H2O [cytosol] => ADP [cytosol] + Gemcitabine [cytosol] + H+ [cytosol] + phosphate [cytosol]. Gemcitabine (2,2-difluorodeoxycytidine) Purine nucleoside ABC transporter, no gene assigned.
- 2,2-Difluorodeoxyuridine [cytosol] => 2,2-Difluorodeoxyuridine [extracellular space]. 2,2-Difluorodeoxyuridine export, no gene assigned.
- Deoxyguanosine [extracellular space] + H+ [extracellular space] => Deoxyguanosine [cytosol] + H+ [cytosol]. deoxyguanosine transport in via proton symport, encoded by IS88_RS04600.
- Deoxyinosine [extracellular space] + H+ [extracellular space] => Deoxyinosine [cytosol] + H+ [cytosol]. deoxyinosine transport in via proton symport, encoded by IS88_RS04600.
- ATP [cytosol] + 2-deoxy-D-ribose [extracellular space] + H2O [cytosol] => ADP [cytosol] + 2-deoxy-D-ribose [cytosol] + H+ [cytosol] + phosphate [cytosol]. Deoxyribose transport via ABC system, encoded by unknown genes and IS88_RS10425 and unknown gene.
- H+ [extracellular space] + D-serine [extracellular space] <=> H+ [cytosol] + D-serine [cytosol]. d_Serine transport via proton symport, encoded by IS88_RS07035 or IS88_RS15205.
- Deoxyuridine [extracellular space] + H+ [extracellular space] => Deoxyuridine [cytosol] + H+ [cytosol]. deoxyuridine transport in via proton symport, encoded by IS88_RS04600.
- H+ [extracellular space] + D-lactate [extracellular space] <=> H+ [cytosol] + D-lactate [cytosol]. D-Lactate Transport via Proton Symport, no gene assigned.
- Ethanol [extracellular space] + H+ [extracellular space] <=> Ethanol [cytosol] + H+ [cytosol]. ethanol reversible transport via proton symport, no gene assigned.
- L-Fucose 1-phosphate [extracellular space] + 2 phosphate [cytosol] <=> L-Fucose 1-phosphate [cytosol] + 2 phosphate [extracellular space]. Fucose 1-phosphate transport via phosphate antiport, encoded by IS88_RS05215.
- ATP [cytosol] + Fe2+ [extracellular space] + H2O [cytosol] => ADP [cytosol] + Fe2+ [cytosol] + H+ [cytosol] + phosphate [cytosol]. iron (II) transport via ABC system, encoded by IS88_RS13040 or IS88_RS12255.
- ATP [cytosol] + Fe3+ [extracellular space] + H2O [cytosol] => ADP [cytosol] + Fe3+ [cytosol] + H+ [cytosol] + phosphate [cytosol]. iron (III) transport via ABC system (EC 3.6.3.30), no gene assigned.
- Fe3+ [extracellular space] => Fe3+ [cytosol]. iron III transport, encoded by IS88_RS10020 and IS88_RS10025.
- ATP [cytosol] + Ferrichrome [extracellular space] + H2O [cytosol] => ADP [cytosol] + Ferrichrome [cytosol] + H+ [cytosol] + phosphate [cytosol]. Ferrichrome transport via ABC module, encoded by (IS88_RS09040 and IS88_RS09045 and (IS88_RS17430 or IS88_RS09050)) or (unknown gene and IS88_RS17835 and unknown genes or (IS88_RS13540 and IS88_RS13545) or (IS88_RS11775 or IS88_RS11950).
- ATP [cytosol] + 2 Citrate [extracellular space] + Fe3+ [extracellular space] + H2O [cytosol] => ADP [cytosol] + 2 Citrate [cytosol] + Fe3+ [cytosol] + H+ [cytosol] + phosphate [cytosol]. iron (III) dicitrate transport via ABC system, encoded by IS88_RS06885.
- ATP [cytosol] + Folate [cytosol] + H2O [cytosol] => ADP [cytosol] + Folate [extracellular space] + H+ [cytosol] + phosphate [cytosol]. Folate Transport by ABCa11, encoded by 904778.3.1776_27.peg.
- Formate [extracellular space] + H+ [extracellular space] <=> Formate [cytosol] + H+ [cytosol]. formate transport in via proton symport, encoded by IS88_RS05680 or IS88_RS10215.
- D-Fructose [extracellular space] + Phosphoenolpyruvate [cytosol] => D-Fructose 1-phosphate [cytosol] + Pyruvate [cytosol]. D-fructose transport via PEP:Pyr PTS, encoded by IS88_RS17590 and IS88_RS17590 and IS88_RS17590 and IS88_RS11555 and unknown gene.
- D-Glucose 6-phosphate [extracellular space] + 2 phosphate [cytosol] => D-Glucose 6-phosphate [cytosol] + 2 phosphate [extracellular space]. Glucose-6-phosphate transport via phosphate antiport, encoded by IS88_RS05215.
- galactitol [extracellular space] + Phosphoenolpyruvate [cytosol] => Galactitol 1-phosphate [cytosol] + Pyruvate [cytosol]. Galactitol transport via PEP:Pyr PTS, encoded by IS88_RS10545 and IS88_RS10540 and IS88_RS10535 and IS88_RS11555 and unknown gene.
- ATP [cytosol] + D-Galactose [extracellular space] + H2O [cytosol] => ADP [cytosol] + D-Galactose [cytosol] + H+ [cytosol] + phosphate [cytosol]. D-galactose transport via ABC system (EC 3.6.3.17), no gene assigned.
- D-Glucosamine [extracellular space] + Phosphoenolpyruvate [cytosol] => D-Glucosamine 6-phosphate [cytosol] + Pyruvate [cytosol]. D-glucosamine transport via PEP:Pyr PTS, encoded by IS88_RS11555 and unknown gene.
- ATP [cytosol] + gamma-butyrobetaine [extracellular space] + H2O [cytosol] => ADP [cytosol] + gamma-butyrobetaine [cytosol] + H+ [cytosol] + phosphate [cytosol]. gbbtn[c] ABC transport, encoded by unknown gene and IS88_RS17485 and unknown gene.
- D-gluconate [extracellular space] + H+ [extracellular space] <=> D-gluconate [cytosol] + H+ [cytosol]. D-gluconate transport via proton symport, reversible, encoded by IS88_RS13770.
- ATP [cytosol] + D-glucose [extracellular space] + H2O [cytosol] => ADP [cytosol] + D-glucose [cytosol] + H+ [cytosol] + phosphate [cytosol]. D-glucose transport via ABC system (EC 3.6.3.17), encoded by IS88_RS05255.
- D-glucose [extracellular space] + Phosphoenolpyruvate [cytosol] => D-Glucose 6-phosphate [cytosol] + Pyruvate [cytosol]. D-glucose transport via PEP:Pyr PTS, encoded by ((IS88_RS12190 or IS88_RS05340) and (IS88_RS15800 or IS88_RS12190 or IS88_RS05340) and (IS88_RS05340 or IS88_RS12190)) or (IS88_RS11555 and unknown gene and (IS88_RS05340 or IS88_RS12190) and (IS88_RS05340 or IS88_RS15800 or IS88_RS12190) and (IS88_RS12190 or IS88_RS05340)) or (IS88_RS10560 and IS88_RS10560).
- ATP [cytosol] + L-glutamine [extracellular space] + H2O [cytosol] => ADP [cytosol] + L-glutamine [cytosol] + H+ [cytosol] + phosphate [cytosol]. L-glutamine transport via ABC system (EC 3.6.3.21), encoded by 904778.3.297_24.peg.
- ATP [cytosol] + L-glutamate [extracellular space] + H2O [cytosol] => ADP [cytosol] + L-glutamate [cytosol] + H+ [cytosol] + phosphate [cytosol]. L-glutamate transport via ABC system (EC 3.6.3.21), encoded by IS88_RS06030.
- L-glutamate [extracellular space] + H+ [extracellular space] <=> L-glutamate [cytosol] + H+ [cytosol]. L-glutamate transport via proton symport, reversible, encoded by IS88_RS05580.
- ATP [cytosol] + Glycyl-L-asparagine [extracellular space] + H2O [cytosol] => ADP [cytosol] + Glycyl-L-asparagine [cytosol] + H+ [cytosol] + phosphate [cytosol]. Glycyl-L-asparagine transport via ABC system, encoded by (IS88_RS13860 or IS88_RS13840) or (IS88_RS13830 or IS88_RS13870) or (IS88_RS13845 or IS88_RS13865) or IS88_RS07175 or (IS88_RS10585 or IS88_RS13855 or IS88_RS13850).
- ATP [cytosol] + Glycyl-L-aspartate [extracellular space] + H2O [cytosol] => ADP [cytosol] + Glycyl-L-aspartate [cytosol] + H+ [cytosol] + phosphate [cytosol]. Glycyl-L-aspartate transport via ABC system, encoded by (IS88_RS13840 or IS88_RS13860) or (IS88_RS13870 or IS88_RS13830) or (IS88_RS13865 or IS88_RS13845) or IS88_RS07175 or (IS88_RS10585 or IS88_RS13855 or IS88_RS13850).
- ATP [cytosol] + glycine betaine [extracellular space] + H2O [cytosol] => ADP [cytosol] + glycine betaine [cytosol] + H+ [cytosol] + phosphate [cytosol]. Glycine betaine transport via ABC system, encoded by (IS88_RS17485 and unknown genes or IS88_RS17485.
- glycine betaine [extracellular space] + H+ [extracellular space] <=> glycine betaine [cytosol] + H+ [cytosol]. Glycine betaine transport via proton symport, reversible, encoded by IS88_RS17075 or IS88_RS14165.
- Glycerol 3-phosphate [extracellular space] + H+ [extracellular space] => Glycerol 3-phosphate [cytosol] + H+ [cytosol]. glycerol-3-phosphate transport in via proton symport irreversible, encoded by IS88_RS10060.
- ATP [cytosol] + Gly-Cys [extracellular space] + H2O [cytosol] => ADP [cytosol] + Gly-Cys [cytosol] + H+ [cytosol] + phosphate [cytosol]. Gly-Cys ABC transporter, encoded by (IS88_RS13860 or IS88_RS13840) or (IS88_RS13830 or IS88_RS13870) or (IS88_RS13845 or IS88_RS13865) or IS88_RS07175 or (IS88_RS10585 or IS88_RS13855 or IS88_RS13850).
- Glycerol [cytosol] <=> Glycerol [extracellular space]. Glycerol Transport via Channel, encoded by IS88_RS14440.
- ATP [cytosol] + Glycyl-L-glutamine [extracellular space] + H2O [cytosol] => ADP [cytosol] + Glycyl-L-glutamine [cytosol] + H+ [cytosol] + phosphate [cytosol]. Glycyl-L-glutamine transport via ABC system, encoded by (IS88_RS13840 or IS88_RS13860) or (IS88_RS13870 or IS88_RS13830) or (IS88_RS13865 or IS88_RS13845) or IS88_RS07175 or (IS88_RS10585 or IS88_RS13855 or IS88_RS13850).
- ATP [cytosol] + Glycyl-L-glutamate [extracellular space] + H2O [cytosol] => ADP [cytosol] + Glycyl-L-glutamate [cytosol] + H+ [cytosol] + phosphate [cytosol]. Glycyl-L-glutamate transport via ABC system, encoded by (IS88_RS13860 or IS88_RS13840) or (IS88_RS13830 or IS88_RS13870) or (IS88_RS13845 or IS88_RS13865) or IS88_RS07175 or (IS88_RS13855 or IS88_RS10585 or IS88_RS13850).
- Glycylleucine [extracellular space] + H+ [extracellular space] => Glycylleucine [cytosol] + H+ [cytosol]. Transport of Glycylleucine by the Apical Pept1 Amino Acid Transporters, encoded by (IS88_RS13860 or IS88_RS13840) or (IS88_RS13830 or IS88_RS13870) or (IS88_RS13865 or IS88_RS13845) or IS88_RS07175 or (IS88_RS13850 or IS88_RS10585 or IS88_RS13855).
- ATP [cytosol] + Glycyl-L-methionine [extracellular space] + H2O [cytosol] => ADP [cytosol] + Glycyl-L-methionine [cytosol] + H+ [cytosol] + phosphate [cytosol]. Glycyl-L-methionine transport via ABC system, encoded by (IS88_RS13860 or IS88_RS13840) or (IS88_RS13830 or IS88_RS13870) or (IS88_RS13845 or IS88_RS13865) or IS88_RS07175 or (IS88_RS10585 or IS88_RS13855 or IS88_RS13850).
- ATP [cytosol] + Glycylphenylalanine [extracellular space] + H2O [cytosol] => ADP [cytosol] + Glycylphenylalanine [cytosol] + H+ [cytosol] + phosphate [cytosol]. Glycyl-L-phenylalanine transport via ABC system, encoded by (IS88_RS13860 or IS88_RS13840) or (IS88_RS13870 or IS88_RS13830) or (IS88_RS13865 or IS88_RS13845) or IS88_RS07175 or (IS88_RS13850 or IS88_RS10585 or IS88_RS13855).
- ATP [cytosol] + Glycylproline [extracellular space] + H2O [cytosol] => ADP [cytosol] + Glycylproline [cytosol] + H+ [cytosol] + phosphate [cytosol]. Glycyl-L-proline transport via ABC system, encoded by (IS88_RS13840 or IS88_RS13860) or (IS88_RS13870 or IS88_RS13830) or (IS88_RS13845 or IS88_RS13865) or IS88_RS07175 or (IS88_RS13850 or IS88_RS13855 or IS88_RS10585).